Ruminiclostridium_9 (cgj-tang/MAMBO_MCMC_run): Folate biosynthesis
Organism: Acetivibrio thermocellus DSM 2360
12 reactions and 12 genes.
The model file names no subsystems; reactions are grouped by the subsystem or pathway that their identifiers have in BiGG, VMH, KEGG or MetaCyc, so a group may be only a fragment of its pathway.

1. 2 amino 4 hydroxy 6 D erythro 1 2 3 trihydroxypropyl 7 8 dihydropteridine glycolaldehyde lyase, EC 4.1.2.25
   Dihydroneopterin ⇌ Glycolaldehyde + 6-hydroxymethyl dihydropterin  (cytosol_0)
   Genes: fig|572545.3.peg.247

2. ATP 2 amino 4 hydroxy 6 hydroxymethyl 7 8 dihydropteridine 6 pyrophosphotransferase, EC 2.7.6.3
   ATP + 6-hydroxymethyl dihydropterin ⇌ AMP + H+ + 2-Amino-4-hydroxy-6-hydroxymethyl-7-8-dihydropteridinediphosphate  (cytosol_0)
   Genes: fig|572545.3.peg.246

3. 2 amino 4 hydroxy 6 hydroxymethyl 7 8 dihydropteridine diphosphate 4 aminobenzoate 2 amino 4 hydroxydihydropteridine 6 methenyltransferase, EC 2.5.1.15
   ABEE + 2-Amino-4-hydroxy-6-hydroxymethyl-7-8-dihydropteridinediphosphate → PPi + H+ + Dihydropteroate  (cytosol_0)
   Genes: fig|572545.3.peg.248

4. 2 amino 4 hydroxy 6 hydroxymethyl 7 8 dihydropteridine 4 aminobenzoate 2 amino 4 hydroxydihydropteridine 6 methenyltransferase, EC 2.5.1.15
   ABEE + 6-hydroxymethyl dihydropterin ⇌ H2O + Dihydropteroate  (cytosol_0)
   Genes: fig|572545.3.peg.248

5. 7,8-dihydropteroate:L-glutamate ligase (ADP-forming), EC 6.3.2.12, 6.3.2.17
   ATP + L-Glutamate + Dihydropteroate → ADP + Phosphate + H+ + Dihydrofolate  (cytosol_0)
   Genes: (fig|572545.3.peg.2015) and (fig|572545.3.peg.2015)

6. chorismate:L-glutamine aminotransferase, EC 2.6.1.85
   L-Glutamine + Chorismate ⇌ L-Glutamate + ADC  (cytosol_0)
   Genes: (fig|572545.3.peg.1366) or (fig|572545.3.peg.1366) or ((fig|572545.3.peg.2606) or (fig|572545.3.peg.2604) or (fig|572545.3.peg.2605) or (fig|572545.3.peg.2603))

7. Tetrahydrofolate:L-glutamate gamma-ligase (ADP-forming), EC 6.3.2.17
   ATP + L-Glutamate + Tetrahydrofolate → ADP + Phosphate + H+ + THF-L-glutamate  (cytosol_0)
   Genes: (fig|572545.3.peg.2015) and (fig|572545.3.peg.2015)

8. 4-amino-4-deoxychorismate pyruvate-lyase, EC 4.1.3.38
   ADC → Pyruvate + H+ + ABEE  (cytosol_0)
   Genes: (fig|572545.3.peg.2608) or (fig|572545.3.peg.2607)

9. GTP 8 9 hydrolase, EC 3.5.4.16
   H2O + GTP → Formamidopyrimidine nucleoside triphosphate  (cytosol_0)
   Genes: fig|572545.3.peg.2658

10. formamidopyrimidine nucleoside triphosphate amidohydrolase, EC 3.5.4.16
   H2O + Formamidopyrimidine nucleoside triphosphate ⇌ Formate + H+ + 2,5-Diaminopyrimidine nucleoside triphosphate  (cytosol_0)
   Genes: fig|572545.3.peg.2658

11. 2 5 Diaminopyrimidine nucleoside triphosphate mutase, EC 3.5.4.16
   2,5-Diaminopyrimidine nucleoside triphosphate ⇌ 2,5-Diamino-6-(5'-triphosphoryl-3',4'-trihydroxy-2'-oxopentyl)- amino-4-oxopyrimidine  (cytosol_0)
   Genes: fig|572545.3.peg.2658

12. 2 Amino 4 hydroxy 6 erythro 1 2 3 trihydroxypropyl dihydropteridine triphosphate hydrolase, EC 3.5.4.16
   2,5-Diamino-6-(5'-triphosphoryl-3',4'-trihydroxy-2'-oxopentyl)- amino-4-oxopyrimidine → H2O + 7,8-Dihydroneopterin 3'-triphosphate  (cytosol_0)
   Genes: fig|572545.3.peg.2658

Genes: fig|572545.3.peg.248, fig|572545.3.peg.247, fig|572545.3.peg.2658, fig|572545.3.peg.246, fig|572545.3.peg.2608, fig|572545.3.peg.2607, fig|572545.3.peg.1366, fig|572545.3.peg.2606, fig|572545.3.peg.2604, fig|572545.3.peg.2605, fig|572545.3.peg.2603, fig|572545.3.peg.2015